One subsystem of BiGGr 2605619_8, a genome-scale metabolic model of Escherichia coli O16:H48 (genome 2605619.8): 22 reactions and 23 genes.
The model file names no subsystems; reactions are grouped by the subsystem or pathway that their identifiers have in BiGG, VMH, KEGG or MetaCyc, so a group may be only a fragment of its pathway.

1. Tetraacyldisaccharide 4'kinase, EC 2.7.1.130
   ATP(4-) + 2,3,2',3'-tetrakis(3-hydroxytetradecanoyl)-alpha-D-glucosaminyl-1,6-beta-D-glucosamine 1-phosphate(2-) => ADP(3-) + hydron + lipid IVA(4-)  (cytosol)
   Genes: IJAIGKOA_02806

2. D-glycero-D-manno-hepose 1-phosphate adenyltransferase, EC 2.7.7.70
   ATP(4-) + D-glycero-beta-D-manno-heptose 1-phosphate(2-) + hydron => ADP-D-glycero-beta-D-manno-heptose(2-) + diphosphate(3-)  (cytosol)
   Genes: IJAIGKOA_00665

3. ADP-D-glycero-D-manno-heptose epimerase, EC 5.1.3.20
   ADP-D-glycero-beta-D-manno-heptose(2-) => ADP-L-glycero-beta-D-manno-heptose(2-)  (cytosol)
   Genes: IJAIGKOA_00087

4. heptosyltransferase I (LPS core synthesis), EC 2.4
   ADP-L-glycero-beta-D-manno-heptose(2-) + (Kdo)2-lipid A(6-) (E. coli) => ADP(3-) + hydron + heptosyl-(KDO)2-lipid A(6-)  (cytosol)
   Genes: IJAIGKOA_00085

5. 3-deoxy-D-manno-octulosonic acid transferase, EC 2.4.99.12
   CMP-3-deoxy-beta-D-manno-octulosonate(2-) + lipid IVA(4-) => cytidine 5'-monophosphate(2-) + hydron + (KDO)-lipid IVA(5-)  (cytosol)
   Genes: IJAIGKOA_00073

6. 3-deoxy-D-manno-octulosonic acid transferase, EC 2.4.99.13
   CMP-3-deoxy-beta-D-manno-octulosonate(2-) + (KDO)-lipid IVA(5-) => cytidine 5'-monophosphate(2-) + hydron + (KDO)2-lipid IVA(6-)  (cytosol)
   Genes: IJAIGKOA_00073

7. sedoheptulose 7-phosphate isomerase, EC 5.3.1.28
   sedoheptulose 7-phosphate(2-) => D-glycero-D-manno-heptose 7-phosphate(2-)  (cytosol)
   Genes: IJAIGKOA_03535

8. D-glycero-D-manno-heptose 7-phosphate kinase
   ATP(4-) + D-glycero-D-manno-heptose 7-phosphate(2-) => ADP(3-) + D-glycero-beta-D-manno-heptose 1,7-bisphosphate(4-) + hydron  (cytosol)
   Genes: IJAIGKOA_00665

9. D-glycero-D-manno-heptose 1,7-bisphosphate phosphatase
   D-glycero-beta-D-manno-heptose 1,7-bisphosphate(4-) + H2O => D-glycero-beta-D-manno-heptose 1-phosphate(2-) + phosphate  (cytosol)
   Genes: IJAIGKOA_03558

10. 3-deoxy -D-manno-octulosonic -acid 8-phosphate synthase, EC 2.5.1.55
   aldehydo-D-arabinose 5-phosphate(2-) + H2O + phosphonatoenolpyruvate => 3-deoxy-alpha-D-manno-2-octulosonate-8-phosphate(3-) + phosphate  (cytosol)
   Genes: IJAIGKOA_02508

11. 3-deoxy-manno-octulosonate-8-phosphatase, EC 3.1.3.45
   H2O + 3-deoxy-alpha-D-manno-2-octulosonate-8-phosphate(3-) => 3-deoxy-alpha-D-manno-oct-2-ulosonate + phosphate  (cytosol)
   Genes: IJAIGKOA_00523

12. 3-deoxy-manno-octulosonate cytidylyltransferase, EC 2.7.7.38
   CTP(4-) + 3-deoxy-alpha-D-manno-oct-2-ulosonate => CMP-3-deoxy-beta-D-manno-octulosonate(2-) + diphosphate(3-)  (cytosol)
   Genes: IJAIGKOA_02803

13. UDP-3-O-acetylglucosamine deacetylase, EC 3.5.1.108
   H2O + UDP-3-O-[(3R)-3-hydroxytetradecanoyl]-N-acetylglucosamine(2-) => acetate + UDP-3-O-[(3R)-3-hydroxytetradecanoyl]-alpha-D-glucosamine(1-)  (cytosol)
   Genes: IJAIGKOA_03662

14. lipid A transport via ABC system (periplasm)
   ATP(4-) [cytosol] + H2O [cytosol] + (Kdo)2-lipid A(6-) (E. coli) [cytosol] => ADP(3-) [cytosol] + hydron [cytosol] + (Kdo)2-lipid A(6-) (E. coli) [periplasm] + phosphate [cytosol]
   Genes: IJAIGKOA_02807

15. lipid A transport via ABC system (periplasm to extracellular)
   ATP(4-) [cytosol] + H2O [cytosol] + (Kdo)2-lipid A(6-) (E. coli) [periplasm] => ADP(3-) [cytosol] + hydron [cytosol] + (Kdo)2-lipid A(6-) (E. coli) [extracellular space] + phosphate [cytosol]
   Genes: IJAIGKOA_03906 and IJAIGKOA_03907 and IJAIGKOA_00522 and IJAIGKOA_00520 and IJAIGKOA_00521 and IJAIGKOA_03703 and IJAIGKOA_03140

16. enterobacterial common antigen transferase (flippase, cytoplasm to periplasm)
   alpha-D-FucNAc4-(1->4)-beta-D-ManNAcA-(1->4)-D-GlcNAc-undecaprenyl diphosphate(3-) [cytosol] => alpha-D-FucNAc4-(1->4)-beta-D-ManNAcA-(1->4)-D-GlcNAc-undecaprenyl diphosphate(3-) [periplasm]
   Genes: IJAIGKOA_04382

17. UDP-glucuronate C-4'' decarboxylase, EC 1.1.1.305
   NAD(1-) + UDP-alpha-D-glucuronate(3-) => CO2 + NADH(2-) + UDP-beta-L-threo-pentopyranos-4-ulose(2-)  (cytosol)
   Genes: IJAIGKOA_01452

18. UDP-4''-ketopentose:UDP-4-amino-4-deoxy-L-arabinose aminotransferase, EC 2.6.1.87
   L-glutamate(1-) + UDP-beta-L-threo-pentopyranos-4-ulose(2-) <=> 2-oxoglutarate(2-) + UDP-4-amino-4-deoxy-beta-L-arabinopyranose(1-)  (cytosol)
   Genes: IJAIGKOA_01454

19. UDP-L-Ara4N formyltransferase, EC 2.1.2.13
   (6R)-10-formyltetrahydrofolate(2-) + UDP-4-amino-4-deoxy-beta-L-arabinopyranose(1-) => hydron + (6S)-5,6,7,8-tetrahydrofolate(2-) + UDP-4-deoxy-4-formamido-beta-L-arabinopyranose(2-)  (cytosol)
   Genes: IJAIGKOA_01452

20. undecaprenyl phosphate transport (cytoplasm to periplasm)
   ditrans,polycis-undecaprenyl phosphate(2-) [periplasm] => ditrans,polycis-undecaprenyl phosphate(2-) [cytosol]

21. KDO(2)-lipid IV A transport via ABC system (periplasm to extracellular)
   ATP(4-) [cytosol] + H2O [cytosol] + (KDO)2-lipid IVA(6-) [periplasm] => ADP(3-) [cytosol] + hydron [cytosol] + (KDO)2-lipid IVA(6-) [extracellular space] + phosphate [cytosol]
   Genes: IJAIGKOA_03906 and IJAIGKOA_03907 and IJAIGKOA_00522 and IJAIGKOA_00520 and IJAIGKOA_00521 and IJAIGKOA_03703 and IJAIGKOA_03140

22. 3-hydroxybenzoyl-CoA thioesterase
   3-hydroxybenzoyl-CoA(4-) + H2O => 3-hydroxybenzoic acid + coenzyme A(4-)  (cytosol)
   Genes: IJAIGKOA_03185

Genes: IJAIGKOA_00073, IJAIGKOA_02806, IJAIGKOA_02803, IJAIGKOA_03558, IJAIGKOA_03535, IJAIGKOA_00087, IJAIGKOA_00665, IJAIGKOA_02508, IJAIGKOA_00523, IJAIGKOA_03662, IJAIGKOA_02807, IJAIGKOA_04382, IJAIGKOA_01452, IJAIGKOA_01454, IJAIGKOA_00085, IJAIGKOA_03906, IJAIGKOA_03907, IJAIGKOA_00522, IJAIGKOA_00520, IJAIGKOA_00521, IJAIGKOA_03703, IJAIGKOA_03140, IJAIGKOA_03185

Subsystem: Lipopolysaccharide Biosynthesis / Recycling